Treponema_bryantii_NK4A124_[TrebryNK4A124_FD] (thh32/MiMiC2): peptidoglycan recycling II
Organism: Treponema bryantii NK4A124
8 reactions and 1 gene.

- H2O + Chitobiose → 2 N-Acetyl-D-glucosamine in the cytosol. chitobiose N-acetylglucosaminohydrolase (EC 3.2.1.52, 3.2.1.29, 3.2.1.30), encoded by scaffold00002_322345_321059.
- H2O + GA2 → N-Acetyl-D-chondrosamine + LacCer in the cytosol. beta-D-Galactosyl-1,4-beta-D-glucosylceramide N-acetylhexosaminohydrolase (EC 3.2.1.52, 3.2.1.29, 3.2.1.30), encoded by scaffold00002_322345_321059.
- H2O + Globoside → N-Acetyl-D-chondrosamine + Trihexosylceramide in the cytosol. Trihexosylceramide N-acetylhexosaminohydrolase (EC 3.2.1.52, 3.2.1.29, 3.2.1.30), encoded by scaffold00002_322345_321059.
- H2O + GM2 → N-Acetyl-D-chondrosamine + GM3 in the cytosol. N-Acetyl-D-galactosaminyl-(N-acetylneuraminyl)-D-galactosyl-D- glucosylceramide N-acetylhexosaminohydrolase (EC 3.2.1.52, 3.2.1.29, 3.2.1.30), encoded by scaffold00002_322345_321059.
- H2O + Chitobiose → 2 N-Acetyl-beta-D-glucosamine in the cytosol. chitobiose N-acetylglucosaminohydrolase (EC 3.2.1.52, 3.2.1.29, 3.2.1.30), encoded by scaffold00002_322345_321059.
- H2O + GA2 → LacCer + N-Acetyl-beta-D-galactosamine in the cytosol. beta-D-Galactosyl-1,4-beta-D-glucosylceramide N-acetylhexosaminohydrolase (EC 3.2.1.52, 3.2.1.29, 3.2.1.30), encoded by scaffold00002_322345_321059.
- H2O + Globoside → Trihexosylceramide + N-Acetyl-beta-D-galactosamine in the cytosol. Trihexosylceramide N-acetylhexosaminohydrolase (EC 3.2.1.52, 3.2.1.29, 3.2.1.30), encoded by scaffold00002_322345_321059.
- H2O + GM2 → GM3 + N-Acetyl-beta-D-galactosamine in the cytosol. N-Acetyl-D-galactosaminyl-(N-acetylneuraminyl)-D-galactosyl-D- glucosylceramide N-acetylhexosaminohydrolase (EC 3.2.1.52, 3.2.1.29, 3.2.1.30), encoded by scaffold00002_322345_321059.